GFM_MEintmetabat3119_SEED_model (celawson87/reverseEcology): Citrate cycle (TCA cycle)
Organism: an organism or community that the file does not name
11 reactions and 8 genes.
The model file names no subsystems; reactions are grouped by the subsystem or pathway that their identifiers have in BiGG, VMH, KEGG or MetaCyc, so a group may be only a fragment of its pathway.

- NADP + Isocitrate <-> H+ + Oxalosuccinate + NADPH in the cytosol_0. Isocitrate:NADP+ oxidoreductase (decarboxylating) (EC 1.1.1.42), encoded by kb|g.236114.CDS.135.
- H+ + Oxalosuccinate -> CO2 + 2-Oxoglutarate in the cytosol_0. Oxalosuccinate:NADP+ oxidoreductase (decarboxylating) (EC 1.1.1.42), encoded by kb|g.236114.CDS.135.
- H+ + 2-Oxoglutarate + TPP -> 3-Carboxy-1-hydroxypropyl-ThPP + CO2 in the cytosol_0. 2-Oxoglutarate:Thiamin diphosphate 2-oxidoreductase(decarboxylating (EC 1.2.4.2), encoded by kb|g.236114.CDS.259.
- Lipoamide + 3-Carboxy-1-hydroxypropyl-ThPP <-> S-Succinyldihydrolipoamide + TPP in the cytosol_0. 3-Carboxy-1-hydroxypropyl-ThPP:lipoamde (EC 1.2.4.2), encoded by kb|g.236114.CDS.259.
- Dihydrolipoamide + Succinyl-CoA <-> S-Succinyldihydrolipoamide + CoA in the cytosol_0. succinyl-CoA:enzyme N6-(dihydrolipoyl)lysine S-succinyltransferase (EC 2.3.1.61), encoded by kb|g.236114.CDS.259.
- L-Malate + NAD <-> H+ + Oxaloacetate + NADH in the cytosol_0. (S)-malate:NAD+ oxidoreductase (EC 1.1.1.37), encoded by kb|g.236114.CDS.134.
- Oxaloacetate + H2O + Acetyl-CoA -> Citrate + H+ + CoA in the cytosol_0. Citrate oxaloacetate-lyase ((pro-3S)-CH2COO- -> acetyl-CoA) (EC 2.3.3.1), encoded by kb|g.236114.CDS.121.
- Citrate <-> cis-Aconitate + H2O in the cytosol_0. citrate hydro-lyase (EC 4.2.1.3), encoded by unknown gene and kb|g.236114.CDS.1023.
- Isocitrate <-> cis-Aconitate + H2O in the cytosol_0. isocitrate hydro-lyase (EC 4.2.1.3), encoded by unknown gene and kb|g.236114.CDS.1023.
- L-Malate <-> H2O + Fumarate in the cytosol_0. (S)-Malate hydro-lyase (EC 4.2.1.2), encoded by kb|g.236114.CDS.837.
- Succinate + ATP + CoA <-> Succinyl-CoA + Phosphate + ADP in the cytosol_0. Succinate:CoA ligase (ADP-forming) (EC 6.2.1.4), encoded by kb|g.236114.CDS.725 and kb|g.236114.CDS.724.